Pathway: Metabolic pathways - Yersinia pestis Harbin35 (part 2 of 9)
KEGG pathway ypj01100
Organism: Yersinia pestis Harbin35 (Prokaryotes > Bacteria > Enterobacteria > Yersinia)
Projected from a reference pathway through KEGG orthologs, so not all of it need apply to this organism.

Citrate cycle (TCA cycle, Krebs cycle) (module M00009, complete in this genome)
5) [Dihydrolipoyllysine-residue succinyltransferase] S-succinyldihydrolipoyllysine => Succinyl-CoA + Enzyme N6-(dihydrolipoyl)lysine. Succinyl-CoA + Enzyme N6-(dihydrolipoyl)lysine <=> CoA + [Dihydrolipoyllysine-residue succinyltransferase] S-succinyldihydrolipoyllysine (R02570, EC 2.3.1.61). Catalysed by 2-oxoglutarate dehydrogenase E2 component (dihydrolipoamide succinyltransferase): sucB (CH55_3871).
6) Enzyme N6-(dihydrolipoyl)lysine <=> Enzyme N6-(lipoyl)lysine. Enzyme N6-(dihydrolipoyl)lysine + NAD+ <=> Enzyme N6-(lipoyl)lysine + NADH + H+ (R07618, EC 1.8.1.4). Catalysed by dihydrolipoyl dehydrogenase: lpdA (CH55_1998), CH55_3088.
7) Succinyl-CoA <=> Succinate. ATP + Succinate + CoA <=> ADP + Orthophosphate + Succinyl-CoA (R00405, EC 6.2.1.5). Catalysed by succinyl-CoA synthetase alpha subunit: sucD (CH55_3873); succinyl-CoA synthetase beta subunit: sucC (CH55_3872).
8) Succinate <=> Fumarate. Quinone + Succinate <=> Hydroquinone + Fumarate (R02164, EC 1.3.5.1). Catalysed by succinate dehydrogenase flavoprotein subunit: sdhA (CH55_3868); succinate dehydrogenase iron-sulfur subunit: sdhB (CH55_3869); succinate dehydrogenase cytochrome b subunit: sdhC (CH55_3866); succinate dehydrogenase membrane anchor subunit: sdhD (CH55_3867); succinate dehydrogenase flavoprotein subunit: frdA (CH55_3405); succinate dehydrogenase iron-sulfur subunit: frdB (CH55_3406); succinate dehydrogenase subunit C: frdC (CH55_3407); succinate dehydrogenase subunit D: frdD (CH55_3408).
9) Fumarate <=> (S)-Malate. (S)-Malate <=> Fumarate + H2O (R01082, EC 4.2.1.2). Catalysed by fumarate hydratase, class I: fumA (CH55_1915); fumarate hydratase, class II: fumC (CH55_354).
10) (S)-Malate <=> Oxaloacetate. (S)-Malate + NAD+ <=> Oxaloacetate + NADH + H+ (R00342, EC 1.1.1.37). Catalysed by malate dehydrogenase: mdh (CH55_3352).

Valine/isoleucine biosynthesis, pyruvate => valine / 2-oxobutanoate => isoleucine (module M00019, complete in this genome)
1) Pyruvate <=> (S)-2-Acetolactate. (S)-2-Acetolactate + CO2 <=> 2 Pyruvate (R00226, EC 2.2.1.6). Catalysed by acetolactate synthase I/II/III large subunit: ilvB (CH55_2278), ilvB (CH55_3111), ilvB (CH55_374); acetolactate synthase I/III small subunit: ilvN (CH55_2279), ilvN (CH55_375); acetolactate synthase II small subunit: ilvM (CH55_3112).
2) (S)-2-Acetolactate <=> 3-Hydroxy-3-methyl-2-oxobutanoic acid (R05071, EC 1.1.1.86). Catalysed by ketol-acid reductoisomerase: ilvC (CH55_3123).
3) 3-Hydroxy-3-methyl-2-oxobutanoic acid => (R)-2,3-Dihydroxy-3-methylbutanoate. (R)-2,3-Dihydroxy-3-methylbutanoate + NADP+ <=> 3-Hydroxy-3-methyl-2-oxobutanoic acid + NADPH + H+ (R04440, EC 1.1.1.86). Catalysed by ketol-acid reductoisomerase: ilvC.
- Alternative to steps 2-3: (S)-2-Acetolactate => (R)-2,3-Dihydroxy-3-methylbutanoate. (R)-2,3-Dihydroxy-3-methylbutanoate + NADP+ <=> (S)-2-Acetolactate + NADPH + H+ (R04439, EC 1.1.1.86). Catalysed by ketol-acid reductoisomerase: ilvC.
4) (R)-2,3-Dihydroxy-3-methylbutanoate <=> 3-Methyl-2-oxobutanoic acid. (R)-2,3-Dihydroxy-3-methylbutanoate <=> 3-Methyl-2-oxobutanoic acid + H2O (R04441, EC 4.2.1.9). Catalysed by dihydroxy-acid dehydratase: CH55_3114, CH55_3115.
5) 3-Methyl-2-oxobutanoic acid <=> L-Valine. L-Valine + 2-Oxoglutarate <=> 3-Methyl-2-oxobutanoic acid + L-Glutamate (R01214, EC 2.6.1.42). Catalysed by branched-chain amino acid aminotransferase: ilvE (CH55_3113).
6) New starting compound: 2-Oxobutanoate <=> (S)-2-Aceto-2-hydroxybutanoate. Pyruvate + 2-Oxobutanoate <=> (S)-2-Aceto-2-hydroxybutanoate + CO2 (R08648, EC 2.2.1.6). Catalysed by acetolactate synthase I/II/III large subunit: ilvB; acetolactate synthase I/III small subunit: ilvN; acetolactate synthase II small subunit: ilvM.
7) (S)-2-Aceto-2-hydroxybutanoate <=> (R)-3-Hydroxy-3-methyl-2-oxopentanoate (R05069, EC 1.1.1.86). Catalysed by ketol-acid reductoisomerase: ilvC.
8) (R)-3-Hydroxy-3-methyl-2-oxopentanoate => (R)-2,3-Dihydroxy-3-methylpentanoate. (R)-2,3-Dihydroxy-3-methylpentanoate + NADP+ <=> (R)-3-Hydroxy-3-methyl-2-oxopentanoate + NADPH + H+ (R05068, EC 1.1.1.86). Catalysed by ketol-acid reductoisomerase: ilvC.
9) (R)-2,3-Dihydroxy-3-methylpentanoate <=> (S)-3-Methyl-2-oxopentanoic acid. (R)-2,3-Dihydroxy-3-methylpentanoate <=> (S)-3-Methyl-2-oxopentanoic acid + H2O (R05070, EC 4.2.1.9). Catalysed by dihydroxy-acid dehydratase: CH55_3114, CH55_3115.
10) (S)-3-Methyl-2-oxopentanoic acid <=> L-Isoleucine. L-Isoleucine + 2-Oxoglutarate <=> (S)-3-Methyl-2-oxopentanoic acid + L-Glutamate (R02199, EC 2.6.1.42). Catalysed by branched-chain amino acid aminotransferase: ilvE.

Heme biosynthesis, plants and bacteria, glutamate => heme (module M00121, complete in this genome)
1) L-Glutamate <=> L-Glutamyl-tRNA(Glu). tRNA(Glu) + L-Glutamate + ATP <=> L-Glutamyl-tRNA(Glu) + Diphosphate + AMP (R05578, EC 6.1.1.17). Catalysed by glutamyl-tRNA synthetase: gltX (CH55_4092).
2) L-Glutamyl-tRNA(Glu) <=> (S)-4-Amino-5-oxopentanoate. L-Glutamyl-tRNA(Glu) + NADPH + H+ <=> (S)-4-Amino-5-oxopentanoate + tRNA(Glu) + NADP+ (R04109, EC 1.2.1.70). Catalysed by glutamyl-tRNA reductase: hemA (CH55_718).
3) (S)-4-Amino-5-oxopentanoate <=> 5-Aminolevulinate. 5-Aminolevulinate <=> (S)-4-Amino-5-oxopentanoate (R02272, EC 5.4.3.8). Catalysed by glutamate-1-semialdehyde 2,1-aminomutase: hemL (CH55_1969).
4) 5-Aminolevulinate <=> Porphobilinogen. 2 5-Aminolevulinate <=> Porphobilinogen + 2 H2O (R00036, EC 4.2.1.24). Catalysed by porphobilinogen synthase: CH55_3245.
5) Porphobilinogen <=> Hydroxymethylbilane. 4 Porphobilinogen + H2O <=> Hydroxymethylbilane + 4 Ammonia (R00084, EC 2.5.1.61). Catalysed by hydroxymethylbilane synthase: hemC (CH55_3166).
6) Hydroxymethylbilane <=> Uroporphyrinogen III. Hydroxymethylbilane <=> Uroporphyrinogen III + H2O (R03165, EC 4.2.1.75). Catalysed by uroporphyrinogen-III synthase: CH55_3165.
7) Uroporphyrinogen III <=> Coproporphyrinogen III. Uroporphyrinogen III <=> Coproporphyrinogen III + 4 CO2 (R03197, EC 4.1.1.37). Catalysed by uroporphyrinogen decarboxylase: hemE (CH55_3292).
8) Coproporphyrinogen III <=> Protoporphyrinogen IX. Coproporphyrinogen III + Oxygen <=> Protoporphyrinogen IX + 2 CO2 + 2 H2O (R03220, EC 1.3.3.3). Catalysed by coproporphyrinogen III oxidase: CH55_4038. Alternatively: Coproporphyrinogen III + 2 S-Adenosyl-L-methionine <=> Protoporphyrinogen IX + 2 CO2 + 2 L-Methionine + 2 5'-Deoxyadenosine (R06895, EC 1.3.98.3). Catalysed by oxygen-independent coproporphyrinogen III oxidase: hemN (CH55_2434).
9) Protoporphyrinogen IX <=> Protoporphyrin. Protoporphyrinogen IX + 3 Quinone <=> Protoporphyrin + 3 Hydroquinone (R09489, EC 1.3.5.3). Catalysed by menaquinone-dependent protoporphyrinogen oxidase: CH55_3256.
10) Protoporphyrin <=> Heme. Protoporphyrin + Fe2+ <=> Heme + 2 H+ (R00310, EC 4.98.1.1). Catalysed by protoporphyrin/coproporphyrin ferrochelatase: hemH (CH55_1696).

Histidine biosynthesis, PRPP => histidine (module M00026, complete in this genome)
1) 5-Phospho-alpha-D-ribose 1-diphosphate <=> 1-(5-Phospho-D-ribosyl)-ATP. 1-(5-Phospho-D-ribosyl)-ATP + Diphosphate <=> ATP + 5-Phospho-alpha-D-ribose 1-diphosphate (R01071, EC 2.4.2.17). Catalysed by ATP phosphoribosyltransferase: hisG (CH55_989).
2) 1-(5-Phospho-D-ribosyl)-ATP <=> Phosphoribosyl-AMP. 1-(5-Phospho-D-ribosyl)-ATP + H2O <=> Phosphoribosyl-AMP + Diphosphate (R04035, EC 3.6.1.31). Catalysed by phosphoribosyl-AMP cyclohydrolase / phosphoribosyl-ATP pyrophosphohydrolase: hisE (CH55_996).
3) Phosphoribosyl-AMP <=> 5-(5-Phospho-D-ribosylaminoformimino)-1-(5-phosphoribosyl)-imidazole-4-carboxamide. Phosphoribosyl-AMP + H2O <=> 5-(5-Phospho-D-ribosylaminoformimino)-1-(5-phosphoribosyl)-imidazole-4-carboxamide (R04037, EC 3.5.4.19). Catalysed by phosphoribosyl-AMP cyclohydrolase / phosphoribosyl-ATP pyrophosphohydrolase: hisE.
4) 5-(5-Phospho-D-ribosylaminoformimino)-1-(5-phosphoribosyl)-imidazole-4-carboxamide <=> N-(5'-Phospho-D-1'-ribulosylformimino)-5-amino-1-(5''-phospho-D-ribosyl)-4-imidazolecarboxamide (R04640, EC 5.3.1.16). Catalysed by phosphoribosylformimino-5-aminoimidazole carboxamide ribotide isomerase: hisA (CH55_994).
5) N-(5'-Phospho-D-1'-ribulosylformimino)-5-amino-1-(5''-phospho-D-ribosyl)-4-imidazolecarboxamide <=> D-erythro-1-(Imidazol-4-yl)glycerol 3-phosphate. N-(5'-Phospho-D-1'-ribulosylformimino)-5-amino-1-(5''-phospho-D-ribosyl)-4-imidazolecarboxamide + L-Glutamine <=> D-erythro-1-(Imidazol-4-yl)glycerol 3-phosphate + 1-(5'-Phosphoribosyl)-5-amino-4-imidazolecarboxamide + L-Glutamate (R04558, EC 4.3.2.10). Catalysed by imidazole glycerol-phosphate synthase subunit HisF: hisF (CH55_995); imidazole glycerol-phosphate synthase subunit HisH: hisH (CH55_993).
6) D-erythro-1-(Imidazol-4-yl)glycerol 3-phosphate <=> 3-(Imidazol-4-yl)-2-oxopropyl phosphate. D-erythro-1-(Imidazol-4-yl)glycerol 3-phosphate <=> 3-(Imidazol-4-yl)-2-oxopropyl phosphate + H2O (R03457, EC 4.2.1.19). Catalysed by imidazoleglycerol-phosphate dehydratase / histidinol-phosphatase: hisB (CH55_992).
7) 3-(Imidazol-4-yl)-2-oxopropyl phosphate <=> L-Histidinol phosphate. L-Histidinol phosphate + 2-Oxoglutarate <=> 3-(Imidazol-4-yl)-2-oxopropyl phosphate + L-Glutamate (R03243, EC 2.6.1.9). Catalysed by histidinol-phosphate aminotransferase: hisC (CH55_991).
8) L-Histidinol phosphate <=> L-Histidinol. L-Histidinol phosphate + H2O <=> L-Histidinol + Orthophosphate (R03013, EC 3.1.3.15). Catalysed by imidazoleglycerol-phosphate dehydratase / histidinol-phosphatase: hisB; histidinol-phosphatase: CH55_1231.
9) L-Histidinol <=> L-Histidinal. L-Histidinol + NAD+ <=> L-Histidinal + NADH + H+ (R03012, EC 1.1.1.23). Catalysed by histidinol dehydrogenase: hisD (CH55_990).
10) L-Histidinal <=> L-Histidine. L-Histidinal + H2O + NAD+ <=> L-Histidine + NADH + H+ (R01163, EC 1.1.1.23). Catalysed by histidinol dehydrogenase: hisD.

Glycolysis (Embden-Meyerhof pathway), glucose => pyruvate (module M00001, complete in this genome)
1) alpha-D-Glucose <=> alpha-D-Glucose 6-phosphate. ATP + alpha-D-Glucose <=> ADP + alpha-D-Glucose 6-phosphate (R01786, EC 2.7.1.2). Catalysed by glucokinase: glk (CH55_4102).
2) alpha-D-Glucose 6-phosphate <=> D-Fructose 6-phosphate. Reaction R13199 (pgi), as in step 9 of module M00004.
3) D-Fructose 6-phosphate <=> D-Fructose 1,6-bisphosphate. ATP + D-Fructose 6-phosphate <=> ADP + D-Fructose 1,6-bisphosphate (R00756, EC 2.7.1.11). Catalysed by 6-phosphofructokinase 1: pfkA (CH55_3038).
4) D-Fructose 1,6-bisphosphate <=> Glycerone phosphate + D-Glyceraldehyde 3-phosphate (R01068, EC 4.1.2.13). Catalysed by fructose-bisphosphate aldolase, class II: CH55_2640, fbaA (CH55_3620).
5) Glycerone phosphate <=> D-Glyceraldehyde 3-phosphate. D-Glyceraldehyde 3-phosphate <=> Glycerone phosphate (R01015, EC 5.3.1.1). Catalysed by triosephosphate isomerase (TIM): tpiA (CH55_3046).
6) D-Glyceraldehyde 3-phosphate <=> 3-Phospho-D-glyceroyl phosphate. D-Glyceraldehyde 3-phosphate + Orthophosphate + NAD+ <=> 3-Phospho-D-glyceroyl phosphate + NADH + H+ (R01061, EC 1.2.1.12). Catalysed by glyceraldehyde 3-phosphate dehydrogenase (phosphorylating): gap (CH55_581).
7) 3-Phospho-D-glyceroyl phosphate <=> 3-Phospho-D-glycerate. ATP + 3-Phospho-D-glycerate <=> ADP + 3-Phospho-D-glyceroyl phosphate (R01512, EC 2.7.2.3). Catalysed by phosphoglycerate kinase: CH55_3619.
8) 3-Phospho-D-glycerate <=> 2-Phospho-D-glycerate. 2-Phospho-D-glycerate <=> 3-Phospho-D-glycerate (R01518, EC 5.4.2.11, 5.4.2.12). Catalysed by 2,3-bisphosphoglycerate-dependent phosphoglycerate mutase: gpmA (CH55_3893); 2,3-bisphosphoglycerate-independent phosphoglycerate mutase: gpmI (CH55_3025); 2,3-bisphosphoglycerate-dependent phosphoglycerate mutase: CH55_2353.
9) 2-Phospho-D-glycerate <=> Phosphoenolpyruvate. 2-Phospho-D-glycerate <=> Phosphoenolpyruvate + H2O (R00658, EC 4.2.1.11). Catalysed by enolase 1/2/3: eno (CH55_1957).
10) Phosphoenolpyruvate <=> Pyruvate. ATP + Pyruvate <=> ADP + Phosphoenolpyruvate (R00200, EC 2.7.1.40). Catalysed by pyruvate kinase: pyk (CH55_468), pyk (CH55_672).

Lysine biosynthesis, succinyl-DAP pathway, aspartate => lysine (module M00016, complete in this genome)
1) L-Aspartate <=> 4-Phospho-L-aspartate. ATP + L-Aspartate <=> ADP + 4-Phospho-L-aspartate (R00480, EC 2.7.2.4). Catalysed by aspartate kinase: CH55_2841; bifunctional aspartokinase / homoserine dehydrogenase 1: CH55_2348; bifunctional aspartokinase / homoserine dehydrogenase 2: CH55_3072.
2) 4-Phospho-L-aspartate <=> L-Aspartate 4-semialdehyde. L-Aspartate 4-semialdehyde + Orthophosphate + NADP+ <=> 4-Phospho-L-aspartate + NADPH + H+ (R02291, EC 1.2.1.11). Catalysed by aspartate-semialdehyde dehydrogenase: asd (CH55_2628).
3) L-Aspartate 4-semialdehyde <=> (2S,4S)-4-Hydroxy-2,3,4,5-tetrahydrodipicolinate. L-Aspartate 4-semialdehyde + Pyruvate <=> (2S,4S)-4-Hydroxy-2,3,4,5-tetrahydrodipicolinate + H2O (R10147, EC 4.3.3.7). Catalysed by 4-hydroxy-tetrahydrodipicolinate synthase: dapA (CH55_4004).
4) (2S,4S)-4-Hydroxy-2,3,4,5-tetrahydrodipicolinate <=> 2,3,4,5-Tetrahydrodipicolinate. 2,3,4,5-Tetrahydrodipicolinate + NAD+ + H2O <=> (2S,4S)-4-Hydroxy-2,3,4,5-tetrahydrodipicolinate + NADH + H+ (R04198, EC 1.17.1.8). Catalysed by 4-hydroxy-tetrahydrodipicolinate reductase: dapB (CH55_2327). Alternatively: 2,3,4,5-Tetrahydrodipicolinate + NADP+ + H2O <=> (2S,4S)-4-Hydroxy-2,3,4,5-tetrahydrodipicolinate + NADPH + H+ (R04199, EC 1.17.1.8). Catalysed by 4-hydroxy-tetrahydrodipicolinate reductase: dapB.
5) 2,3,4,5-Tetrahydrodipicolinate <=> N-Succinyl-2-L-amino-6-oxoheptanedioate. Succinyl-CoA + 2,3,4,5-Tetrahydrodipicolinate + H2O <=> CoA + N-Succinyl-2-L-amino-6-oxoheptanedioate (R04365, EC 2.3.1.117). Catalysed by 2,3,4,5-tetrahydropyridine-2,6-dicarboxylate N-succinyltransferase: dapD (CH55_3791).
6) N-Succinyl-2-L-amino-6-oxoheptanedioate <=> N-Succinyl-LL-2,6-diaminoheptanedioate. N-Succinyl-LL-2,6-diaminoheptanedioate + 2-Oxoglutarate <=> N-Succinyl-2-L-amino-6-oxoheptanedioate + L-Glutamate (R04475, EC 2.6.1.17). Catalysed by acetylornithine/N-succinyldiaminopimelate aminotransferase: astC (CH55_2913).
7) N-Succinyl-LL-2,6-diaminoheptanedioate <=> LL-2,6-Diaminoheptanedioate. N-Succinyl-LL-2,6-diaminoheptanedioate + H2O <=> Succinate + LL-2,6-Diaminoheptanedioate (R02734, EC 3.5.1.18). Catalysed by succinyl-diaminopimelate desuccinylase: dapE (CH55_4015).
8) LL-2,6-Diaminoheptanedioate <=> meso-2,6-Diaminoheptanedioate (R02735, EC 5.1.1.7). Catalysed by diaminopimelate epimerase: dapF (CH55_3170).
9) meso-2,6-Diaminoheptanedioate <=> L-Lysine. meso-2,6-Diaminoheptanedioate <=> L-Lysine + CO2 (R00451, EC 4.1.1.20). Catalysed by diaminopimelate decarboxylase: lysA (CH55_3746).

Methionine biosynthesis, aspartate => homoserine => methionine (module M00017, complete in this genome)
1) L-Aspartate <=> 4-Phospho-L-aspartate. Reaction R00480 (CH55_2841, CH55_2348, CH55_3072), as in step 1 of module M00016.
2) 4-Phospho-L-aspartate <=> L-Aspartate 4-semialdehyde. Reaction R02291 (asd), as in step 2 of module M00016.
3) L-Aspartate 4-semialdehyde <=> L-Homoserine. L-Homoserine + NAD+ <=> L-Aspartate 4-semialdehyde + NADH + H+ (R01773, EC 1.1.1.3). Catalysed by bifunctional aspartokinase / homoserine dehydrogenase 1: CH55_2348; bifunctional aspartokinase / homoserine dehydrogenase 2: CH55_3072. Alternatively: L-Homoserine + NADP+ <=> L-Aspartate 4-semialdehyde + NADPH + H+ (R01775, EC 1.1.1.3). Catalysed by bifunctional aspartokinase / homoserine dehydrogenase 1: CH55_2348; bifunctional aspartokinase / homoserine dehydrogenase 2: CH55_3072.
4) L-Homoserine <=> O-Succinyl-L-homoserine. Succinyl-CoA + L-Homoserine <=> CoA + O-Succinyl-L-homoserine (R01777, EC 2.3.1.46). Catalysed by homoserine O-succinyltransferase/O-acetyltransferase: metA (CH55_2832).
5) O-Succinyl-L-homoserine <=> L-Cystathionine. O-Succinyl-L-homoserine + L-Cysteine <=> L-Cystathionine + Succinate (R03260, EC 2.5.1.48). Catalysed by cystathionine gamma-synthase: metB (CH55_3070).
6) From the product of step 3: L-Homoserine <=> O-Phospho-L-homoserine. ATP + L-Homoserine <=> ADP + O-Phospho-L-homoserine (R01771, EC 2.7.1.39). Catalysed by homoserine kinase: thrB (CH55_2347).
7) O-Phospho-L-homoserine <=> L-Cystathionine. Reaction R13363. No gene is listed for this step.
8) L-Cystathionine <=> L-Homocysteine. L-Cystathionine + H2O <=> L-Homocysteine + Ammonia + Pyruvate (R01286, EC 4.4.1.13). Catalysed by cysteine-S-conjugate beta-lyase: metC (CH55_2133), metC (CH55_3482); cysteine-S-conjugate beta-lyase: CH55_4063.
9) L-Homocysteine <=> L-Methionine. 5-Methyltetrahydrofolate + L-Homocysteine <=> Tetrahydrofolate + L-Methionine (R00946, EC 2.1.1.13). Catalysed by 5-methyltetrahydrofolate--homocysteine methyltransferase: metH (CH55_2838). Alternatively: 5-Methyltetrahydropteroyltri-L-glutamate + L-Homocysteine <=> Tetrahydropteroyltri-L-glutamate + L-Methionine (R04405, EC 2.1.1.14). Catalysed by 5-methyltetrahydropteroyltriglutamate--homocysteine methyltransferase: metE (CH55_3228).

Riboflavin biosynthesis, plants and bacteria, GTP => riboflavin/FMN/FAD (module M00125, complete in this genome)
1) GTP <=> 2,5-Diamino-6-(5-phospho-D-ribosylamino)pyrimidin-4(3H)-one. GTP + 4 H2O <=> Formate + 2,5-Diamino-6-(5-phospho-D-ribosylamino)pyrimidin-4(3H)-one + 2 Orthophosphate (R00425, EC 3.5.4.25). Catalysed by GTP cyclohydrolase II: ribA (CH55_313).
2) 2,5-Diamino-6-(5-phospho-D-ribosylamino)pyrimidin-4(3H)-one <=> 5-Amino-6-(5'-phosphoribosylamino)uracil. 2,5-Diamino-6-(5-phospho-D-ribosylamino)pyrimidin-4(3H)-one + H2O <=> 5-Amino-6-(5'-phosphoribosylamino)uracil + Ammonia (R03459, EC 3.5.4.26). Catalysed by diaminohydroxyphosphoribosylaminopyrimidine deaminase / 5-amino-6-(5-phosphoribosylamino)uracil reductase: ribD (CH55_1760).
3) 5-Amino-6-(5'-phosphoribosylamino)uracil <=> 5-Amino-6-(5'-phospho-D-ribitylamino)uracil. 5-Amino-6-(5'-phospho-D-ribitylamino)uracil + NADP+ <=> 5-Amino-6-(5'-phosphoribosylamino)uracil + NADPH + H+ (R03458, EC 1.1.1.193). Catalysed by diaminohydroxyphosphoribosylaminopyrimidine deaminase / 5-amino-6-(5-phosphoribosylamino)uracil reductase: ribD.
4) 5-Amino-6-(5'-phospho-D-ribitylamino)uracil <=> 5-Amino-6-(1-D-ribitylamino)uracil. 5-Amino-6-(5'-phospho-D-ribitylamino)uracil + H2O <=> 5-Amino-6-(1-D-ribitylamino)uracil + Orthophosphate (R07280, EC 3.1.3.104). Catalysed by FMN hydrolase / 5-amino-6-(5-phospho-D-ribitylamino)uracil phosphatase: CH55_3173.
5) New starting compound: D-Ribulose 5-phosphate <=> L-3,4-Dihydroxybutan-2-one 4-phosphate. D-Ribulose 5-phosphate <=> L-3,4-Dihydroxybutan-2-one 4-phosphate + Formate (R07281, EC 4.1.99.12). Catalysed by 3,4-dihydroxy 2-butanone 4-phosphate synthase: ribB (CH55_2155).
6) 5-Amino-6-(1-D-ribitylamino)uracil + L-3,4-Dihydroxybutan-2-one 4-phosphate <=> 6,7-Dimethyl-8-(D-ribityl)lumazine. 5-Amino-6-(1-D-ribitylamino)uracil + L-3,4-Dihydroxybutan-2-one 4-phosphate <=> 6,7-Dimethyl-8-(D-ribityl)lumazine + 2 H2O + Orthophosphate (R04457, EC 2.5.1.78). Catalysed by 6,7-dimethyl-8-ribityllumazine synthase: ribH (CH55_1759).
7) 6,7-Dimethyl-8-(D-ribityl)lumazine <=> Riboflavin. 2 6,7-Dimethyl-8-(D-ribityl)lumazine <=> Riboflavin + 5-Amino-6-(1-D-ribitylamino)uracil (R00066, EC 2.5.1.9). Catalysed by riboflavin synthase: ribE (CH55_464).
8) Riboflavin <=> FMN. ATP + Riboflavin <=> ADP + FMN (R00549, EC 2.7.1.26). Catalysed by riboflavin kinase / FMN adenylyltransferase: ribF (CH55_2333).
9) FMN <=> FAD. ATP + FMN <=> Diphosphate + FAD (R00161, EC 2.7.7.2). Catalysed by riboflavin kinase / FMN adenylyltransferase: ribF.

Menaquinone biosynthesis, chorismate (+ polyprenyl-PP) => menaquinol (module M00116, complete in this genome)
1) Chorismate <=> Isochorismate (R01717, EC 5.4.4.2). Catalysed by menaquinone-specific isochorismate synthase: menF (CH55_81).
2) Isochorismate <=> 2-Succinyl-5-enolpyruvyl-6-hydroxy-3-cyclohexene-1-carboxylate. Isochorismate + 2-Oxoglutarate <=> 2-Succinyl-5-enolpyruvyl-6-hydroxy-3-cyclohexene-1-carboxylate + CO2 (R08165, EC 2.2.1.9). Catalysed by 2-succinyl-5-enolpyruvyl-6-hydroxy-3-cyclohexene-1-carboxylate synthase: menD (CH55_83).
3) 2-Succinyl-5-enolpyruvyl-6-hydroxy-3-cyclohexene-1-carboxylate <=> (1R,6R)-6-Hydroxy-2-succinylcyclohexa-2,4-diene-1-carboxylate. 2-Succinyl-5-enolpyruvyl-6-hydroxy-3-cyclohexene-1-carboxylate <=> (1R,6R)-6-Hydroxy-2-succinylcyclohexa-2,4-diene-1-carboxylate + Pyruvate (R08166, EC 4.2.99.20). Catalysed by 2-succinyl-6-hydroxy-2,4-cyclohexadiene-1-carboxylate synthase: menH (CH55_84).
4) (1R,6R)-6-Hydroxy-2-succinylcyclohexa-2,4-diene-1-carboxylate <=> 2-Succinylbenzoate. 2-Succinylbenzoate + H2O <=> (1R,6R)-6-Hydroxy-2-succinylcyclohexa-2,4-diene-1-carboxylate (R04031, EC 4.2.1.113). Catalysed by o-succinylbenzoate synthase: menC (CH55_86).
5) 2-Succinylbenzoate <=> 2-Succinylbenzoyl-CoA. ATP + 2-Succinylbenzoate + CoA <=> AMP + Diphosphate + 2-Succinylbenzoyl-CoA (R04030, EC 6.2.1.26). Catalysed by o-succinylbenzoate---CoA ligase: menE (CH55_87).
6) 2-Succinylbenzoyl-CoA <=> 1,4-Dihydroxy-2-naphthoyl-CoA. 2-Succinylbenzoyl-CoA <=> 1,4-Dihydroxy-2-naphthoyl-CoA + H2O (R07263, EC 4.1.3.36). Catalysed by naphthoate synthase: menB (CH55_85).
7) 1,4-Dihydroxy-2-naphthoyl-CoA <=> 1,4-Dihydroxy-2-naphthoate. 1,4-Dihydroxy-2-naphthoyl-CoA + H2O <=> 1,4-Dihydroxy-2-naphthoate + CoA (R07262, EC 3.1.2.28). Catalysed by 1,4-dihydroxy-2-naphthoyl-CoA hydrolase: ydiI (CH55_481).
8) 1,4-Dihydroxy-2-naphthoate + all-trans-Polyprenyl diphosphate <=> Demethylmenaquinol. all-trans-Polyprenyl diphosphate + 1,4-Dihydroxy-2-naphthoate <=> Demethylmenaquinol + Diphosphate + CO2 (R10757, EC 2.5.1.74). Catalysed by 1,4-dihydroxy-2-naphthoate polyprenyltransferase: menA (CH55_3060).
9) Demethylmenaquinol <=> Menaquinol. Demethylmenaquinol + S-Adenosyl-L-methionine <=> Menaquinol + S-Adenosyl-L-homocysteine (R09736, EC 2.1.1.163). Catalysed by demethylmenaquinone methyltransferase / 2-methoxy-6-polyprenyl-1,4-benzoquinol methylase: ubiE (CH55_3235).

Ubiquinone biosynthesis, prokaryotes, chorismate (+ polyprenyl-PP) => ubiquinol (module M00117, complete in this genome)
1) Chorismate <=> 4-Hydroxybenzoate. 4-Hydroxybenzoate + Pyruvate <=> Chorismate (R01302, EC 4.1.3.40). Catalysed by chorismate lyase: CH55_3453.
2) 4-Hydroxybenzoate + all-trans-Polyprenyl diphosphate <=> 4-Hydroxy-3-polyprenylbenzoate. all-trans-Polyprenyl diphosphate + 4-Hydroxybenzoate <=> 4-Hydroxy-3-polyprenylbenzoate + Diphosphate (R05000, EC 2.5.1.39). Catalysed by 4-hydroxybenzoate polyprenyltransferase: ubiA (CH55_3452).
3) 4-Hydroxy-3-polyprenylbenzoate <=> 2-Polyprenylphenol. 2-Polyprenylphenol + CO2 <=> 4-Hydroxy-3-polyprenylbenzoate (R04985, EC 4.1.1.98). Catalysed by 4-hydroxy-3-polyprenylbenzoate decarboxylase: CH55_3247; flavin prenyltransferase: CH55_32.
4) 2-Polyprenylphenol <=> 2-Polyprenyl-6-hydroxyphenol. 2-Polyprenylphenol + NADPH + H+ + Oxygen <=> 2-Polyprenyl-6-hydroxyphenol + NADP+ + H2O (R08768, EC 1.14.13.240). Catalysed by 2-polyprenylphenol 6-hydroxylase: CH55_3632.
5) 2-Polyprenyl-6-hydroxyphenol <=> 2-Polyprenyl-6-methoxyphenol. 2-Polyprenyl-6-hydroxyphenol + S-Adenosyl-L-methionine <=> 2-Polyprenyl-6-methoxyphenol + S-Adenosyl-L-homocysteine (R08769, EC 2.1.1.222). Catalysed by 2-polyprenyl-6-hydroxyphenyl methylase / 3-demethylubiquinone-9 3-methyltransferase: ubiG (CH55_1334).
6) 2-Polyprenyl-6-methoxyphenol <=> 2-Methoxy-6-all-trans-polyprenyl-1,4-benzoquinol. 2-Polyprenyl-6-methoxyphenol + Oxygen <=> 2-Methoxy-6-all-trans-polyprenyl-1,4-benzoquinol + H2O (R12658, EC 1.14.13.-). Catalysed by 2-octaprenyl-6-methoxyphenol hydroxylase: ubiH (CH55_3631).
7) 2-Methoxy-6-all-trans-polyprenyl-1,4-benzoquinol <=> 5-Methoxy-2-methyl-3-(all-trans-polyprenyl)benzene-1,4-diol. S-Adenosyl-L-methionine + 2-Methoxy-6-all-trans-polyprenyl-1,4-benzoquinol <=> S-Adenosyl-L-homocysteine + 5-Methoxy-2-methyl-3-(all-trans-polyprenyl)benzene-1,4-diol (R09737, EC 2.1.1.201). Catalysed by demethylmenaquinone methyltransferase / 2-methoxy-6-polyprenyl-1,4-benzoquinol methylase: ubiE.
8) 5-Methoxy-2-methyl-3-(all-trans-polyprenyl)benzene-1,4-diol <=> 3-Demethylubiquinol. 5-Methoxy-2-methyl-3-(all-trans-polyprenyl)benzene-1,4-diol + Reduced acceptor + Oxygen <=> 3-Demethylubiquinol + Acceptor + H2O (R12067, EC 1.14.99.60). Catalysed by 3-demethoxyubiquinol 3-hydroxylase: CH55_1554.
9) 3-Demethylubiquinol <=> Ubiquinol. S-Adenosyl-L-methionine + 3-Demethylubiquinol <=> S-Adenosyl-L-homocysteine + Ubiquinol (R12657, EC 2.1.1.64). Catalysed by 2-polyprenyl-6-hydroxyphenyl methylase / 3-demethylubiquinone-9 3-methyltransferase: ubiG.

Thiamine biosynthesis, prokaryotes, AIR (+ DXP/tyrosine) => TMP/TPP (module M00127, complete in this genome)
1) Sulfur-carrier protein <=> Adenylyl-[sulfur-carrier protein]. Sulfur-carrier protein + ATP <=> Adenylyl-[sulfur-carrier protein] + Diphosphate (R07459, EC 2.7.7.73). Catalysed by sulfur carrier protein ThiS adenylyltransferase: CH55_3286.
2) Adenylyl-[sulfur-carrier protein] <=> Thiocarboxy-[sulfur-carrier protein]. [Enzyme]-S-sulfanylcysteine + Adenylyl-[sulfur-carrier protein] + Reduced acceptor <=> AMP + Thiocarboxy-[sulfur-carrier protein] + [Enzyme]-cysteine + Acceptor (R07461, EC 2.8.1.4). Catalysed by tRNA uracil 4-sulfurtransferase: thiI (CH55_1751).
3) New starting compound: L-Tyrosine <=> Iminoglycine. L-Tyrosine + S-Adenosyl-L-methionine + Reduced acceptor <=> Iminoglycine + 4-Cresol + 5'-Deoxyadenosine + L-Methionine + Acceptor (R10246, EC 4.1.99.19). Catalysed by 2-iminoacetate synthase: thiH (CH55_3283).
4) 1-Deoxy-D-xylulose 5-phosphate + Iminoglycine + Thiocarboxy-[sulfur-carrier protein] <=> 2-[(2R,5Z)-2-Carboxy-4-methylthiazol-5(2H)-ylidene]ethyl phosphate. 1-Deoxy-D-xylulose 5-phosphate + Iminoglycine + Thiocarboxy-[sulfur-carrier protein] <=> 2-[(2R,5Z)-2-Carboxy-4-methylthiazol-5(2H)-ylidene]ethyl phosphate + Sulfur-carrier protein + 2 H2O (R10247, EC 2.8.1.10). Catalysed by thiazole synthase: CH55_3284.
5) 2-[(2R,5Z)-2-Carboxy-4-methylthiazol-5(2H)-ylidene]ethyl phosphate <=> 2-(2-Carboxy-4-methylthiazol-5-yl)ethyl phosphate. Reaction R09977. No gene is listed for this step.
6) New starting compound: Aminoimidazole ribotide <=> 4-Amino-2-methyl-5-(phosphooxymethyl)pyrimidine. Aminoimidazole ribotide + S-Adenosyl-L-methionine <=> 4-Amino-2-methyl-5-(phosphooxymethyl)pyrimidine + 5'-Deoxyadenosine + L-Methionine + Formate + CO (R03472, EC 4.1.99.17). Catalysed by phosphomethylpyrimidine synthase: thiC (CH55_3288).
7) 4-Amino-2-methyl-5-(phosphooxymethyl)pyrimidine <=> 4-Amino-5-hydroxymethyl-2-methylpyrimidine diphosphate. ATP + 4-Amino-2-methyl-5-(phosphooxymethyl)pyrimidine <=> ADP + 4-Amino-5-hydroxymethyl-2-methylpyrimidine diphosphate (R04509, EC 2.7.4.7). Catalysed by hydroxymethylpyrimidine/phosphomethylpyrimidine kinase: thiD (CH55_3959).
8) 4-Amino-5-hydroxymethyl-2-methylpyrimidine diphosphate + 2-(2-Carboxy-4-methylthiazol-5-yl)ethyl phosphate <=> Thiamin monophosphate. 4-Amino-5-hydroxymethyl-2-methylpyrimidine diphosphate + 2-(2-Carboxy-4-methylthiazol-5-yl)ethyl phosphate <=> Thiamin monophosphate + Diphosphate + CO2 (R10712, EC 2.5.1.3). Catalysed by thiamine-phosphate pyrophosphorylase: thiE (CH55_3287).
9) Thiamin monophosphate <=> Thiamin diphosphate. ATP + Thiamin monophosphate <=> ADP + Thiamin diphosphate (R00617, EC 2.7.4.16). Catalysed by thiamine-monophosphate kinase: thiL (CH55_1757).

Deoxyribonucleotide biosynthesis, ADP/GDP/CDP/UDP => dATP/dGTP/dCTP/dUTP (module M00053, complete in this genome)
1) ADP <=> dADP. dADP + Thioredoxin disulfide + H2O <=> Thioredoxin + ADP (R02017, EC 1.17.4.1). Catalysed by ribonucleoside-diphosphate reductase alpha chain: CH55_1335, CH55_1520; ribonucleoside-diphosphate reductase beta chain: nrdB (CH55_1336), CH55_1521.
2) dADP <=> dATP. ATP + dADP <=> ADP + dATP (R01137, EC 2.7.4.6). Catalysed by nucleoside-diphosphate kinase: ndk (CH55_1399).
3) New starting compound: GDP <=> dGDP. dGDP + Thioredoxin disulfide + H2O <=> GDP + Thioredoxin (R02019, EC 1.17.4.1). Catalysed by ribonucleoside-diphosphate reductase alpha chain: CH55_1335, CH55_1520; ribonucleoside-diphosphate reductase beta chain: nrdB, CH55_1521.
4) dGDP <=> dGTP. ATP + dGDP <=> ADP + dGTP (R01857, EC 2.7.4.6). Catalysed by nucleoside-diphosphate kinase: ndk.
5) New starting compound: CDP <=> dCDP. dCDP + Thioredoxin disulfide + H2O <=> Thioredoxin + CDP (R02024, EC 1.17.4.1). Catalysed by ribonucleoside-diphosphate reductase alpha chain: CH55_1335, CH55_1520; ribonucleoside-diphosphate reductase beta chain: nrdB, CH55_1521.
6) dCDP <=> dCTP. ATP + dCDP <=> ADP + dCTP (R02326, EC 2.7.4.6). Catalysed by nucleoside-diphosphate kinase: ndk.
7) New starting compound: UDP <=> dUDP. dUDP + Thioredoxin disulfide + H2O <=> Thioredoxin + UDP (R02018, EC 1.17.4.1). Catalysed by ribonucleoside-diphosphate reductase alpha chain: CH55_1335, CH55_1520; ribonucleoside-diphosphate reductase beta chain: nrdB, CH55_1521.
8) dUDP <=> dUTP. ATP + dUDP <=> ADP + dUTP (R02331, EC 2.7.4.6). Catalysed by nucleoside-diphosphate kinase: ndk.
